One subsystem of AGORA2 Staphylococcus aureus M1466, a genome-scale metabolic model of Staphylococcus aureus M1466, version 2.01: 4 reactions and 5 genes.

reaction | equation | compartment | EC | gene rule | PMID
8-amino-7-oxononanoate synthase | L-alanine + proton + Pimeloyl-CoA ⇌ 8-Amino-7-oxononanoate + Carbon dioxide + Coenzyme A | cytosol | 2.3.1.47 | - | -
adenosylmethionine-8-amino-7-oxononanoate transaminase | 8-Amino-7-oxononanoate + S-Adenosyl-L-methionine ⇌ S-Adenosyl-4-methylthio-2-oxobutanoate + 7,8-Diaminononanoate | cytosol | 2.6.1.62 | 1303787.3.2467.peg | -
biotin-carboxyl-carrier-protein:carbon-dioxide ligase (ADP-forming) | Holocarboxylase (biotin covalent bound to Lys residue of apoC) + ATP + Bicarbonate → ADP + Carboxybiotin-carboxyl-carrier protein + proton + hydrogenphosphate | cytosol | - | I896_RS16265 and unknown gene and I896_RS16270 and I896_RS15615 | -
Biotin synthase | S-Adenosyl-L-methionine + Dethiobiotin + Sulfur → Biotin + 5-Deoxyadenosine + proton + L-methionine | cytosol | 2.8.1.6 | 1303787.3.2466.peg | -

Subsystem: Biotin metabolism